# Metabolic pathways - Rhodococcus gordoniae (part 7 of 9)
KEGG pathway rgor01100
Organism: Rhodococcus gordoniae (Prokaryotes > Bacteria > Actinomycetota > Rhodococcus)
Genes are placed on KEGG's reference pathway by orthology. The organism may not use every step.

[Further reactions]
L-Cystine <=> Thiocysteine. L-Cystine + H2O <=> Pyruvate + Ammonia + Thiocysteine (R02408, EC 4.4.1.1, 4.4.1.13). Catalysed by cystathionine gamma-lyase: NMQ04_13490; cysteine-S-conjugate beta-lyase: NMQ04_18030.
L-Cysteate <=> 3-Sulfopyruvate. L-Cysteate + 2-Oxoglutarate <=> 3-Sulfopyruvate + L-Glutamate (R02433, EC 2.6.1.1). Catalysed by aspartate aminotransferase: NMQ04_22230.
D-Alanine <=> D-Alanyl-D-alanine. ATP + 2 D-Alanine <=> ADP + Orthophosphate + D-Alanyl-D-alanine (R01150, EC 6.3.2.4). Catalysed by D-alanine-D-alanine ligase: NMQ04_13485.
Pyruvate <=> Mercaptopyruvate. Mercaptopyruvate + Thioredoxin <=> Hydrogen sulfide + Pyruvate + Thioredoxin disulfide (R03105, EC 2.8.1.2). Catalysed by thiosulfate/3-mercaptopyruvate sulfurtransferase: NMQ04_01570, NMQ04_03425, NMQ04_06915, NMQ04_07215, NMQ04_14590.
Pyruvate <=> Acetate. Pyruvate + Ubiquinone + H2O <=> Acetate + Ubiquinol + CO2 (R03145, EC 1.2.5.1). Catalysed by pyruvate dehydrogenase (quinone): NMQ04_06105, NMQ04_11360.
3-Sulfinylpyruvate <=> 3-Sulfino-L-alanine. 3-Sulfino-L-alanine + 2-Oxoglutarate <=> 3-Sulfinylpyruvate + L-Glutamate (R02619, EC 2.6.1.1). Catalysed by aspartate aminotransferase: NMQ04_22230.
L-Cysteine + [Enzyme]-cysteine <=> [Enzyme]-S-sulfanylcysteine. [Enzyme]-cysteine + L-Cysteine <=> [Enzyme]-S-sulfanylcysteine + L-Alanine (R07460, EC 2.8.1.7). Catalysed by cysteine desulfurase: NMQ04_04960, NMQ04_13710.
3-Sulfino-L-alanine <=> Hypotaurine. 3-Sulfino-L-alanine <=> Hypotaurine + CO2 (R02466, EC 4.1.1.15). Catalysed by glutamate decarboxylase: NMQ04_13670.
Taurine <=> L-Cysteate. L-Cysteate <=> Taurine + CO2 (R01682, EC 4.1.1.15). Catalysed by glutamate decarboxylase: NMQ04_13670.
Mercaptopyruvate <=> L-Cysteine. L-Cysteine + 2-Oxoglutarate <=> Mercaptopyruvate + Glutamate (R00896, EC 2.6.1.1). Catalysed by aspartate aminotransferase: NMQ04_22230.
Phosphoenolpyruvate <=> Pyruvate. Nucleoside triphosphate + Pyruvate <=> NDP + Phosphoenolpyruvate (R02320, EC 2.7.1.40). Catalysed by pyruvate kinase: pyk.
Phosphoenolpyruvate <=> Enolpyruvoyl-2-diphospho-5'-guanosine. Phosphoenolpyruvate + GTP <=> Enolpyruvoyl-2-diphospho-5'-guanosine + Diphosphate (R12646, EC 2.7.7.105). Catalysed by 2-phospho-L-lactate/phosphoenolpyruvate guanylyltransferase: cofC.
Enolpyruvoyl-2-diphospho-5'-guanosine <=> Dehydro coenzyme F420-0. Enolpyruvoyl-2-diphospho-5'-guanosine + 7,8-Didemethyl-8-hydroxy-5-deazariboflavin <=> GMP + Dehydro coenzyme F420-0 (R12648, EC 2.7.8.28). Catalysed by LPPG:FO 2-phospho-L-lactate transferase: cofD.
Dehydro coenzyme F420-0 <=> Coenzyme F420-0. Coenzyme F420-0 + FMN <=> Dehydro coenzyme F420-0 + Reduced FMN (R12720, EC 1.3.8.17). Catalysed by dehydro coenzyme F420 reductase / coenzyme F420-0:L-glutamate ligase / coenzyme F420-1:gamma-L-glutamate ligase: NMQ04_14470.
Oxaloacetate <=> L-Aspartate. L-Aspartate + H2O + Oxygen <=> Oxaloacetate + Ammonia + Hydrogen peroxide (R00357, EC 1.4.3.16). Catalysed by L-aspartate oxidase: NMQ04_12365.
2-Oxoglutarate <=> Succinyl-CoA. 2-Oxoglutarate + CoA + NAD+ <=> Succinyl-CoA + CO2 + NADH + H+ (R08549, EC 1.2.1.105). Catalysed by dihydrolipoyl dehydrogenase: lpdA; multifunctional 2-oxoglutarate metabolism enzyme: NMQ04_06110.
D-Glutamate <=> D-Glutamine. D-Glutamine + H2O <=> D-Glutamate + Ammonia (R01579, EC 3.5.1.2). Catalysed by glutaminase: NMQ04_20455; phosphoribosylformylglycinamidine synthase subunit PurQ / glutaminase: purQ.
(3S)-Citramalyl-CoA <=> Itaconyl-CoA. (3S)-Citramalyl-CoA <=> Itaconyl-CoA + H2O (R02491, EC 4.2.1.56). Catalysed by itaconyl-CoA hydratase: NMQ04_21480.
(3S)-Citramalyl-CoA <=> (S)-2-Methylmalate. Succinyl-CoA + (S)-2-Methylmalate <=> Succinate + (3S)-Citramalyl-CoA (R03154, EC 2.8.3.22). Catalysed by itaconate CoA-transferase: NMQ04_18630.
Lanosterol <=> 4,4-Dimethyl-5alpha-cholesta-8,14,24-trien-3beta-ol. Lanosterol + 6 Reduced ferredoxin + 6 H+ + 3 Oxygen <=> 4,4-Dimethyl-5alpha-cholesta-8,14,24-trien-3beta-ol + Formate + 6 Oxidized ferredoxin + 4 H2O (R12323, EC 1.14.15.36). Catalysed by sterol 14alpha-demethylase: NMQ04_03620.
2-Hydroxy-2,4-pentadienoate <=> 2-Hydroxy-6-oxoocta-2,4,7-trienoate. 2-Hydroxy-6-oxoocta-2,4,7-trienoate + H2O <=> 2-Hydroxy-2,4-pentadienoate + Acrylic acid (R05362, EC 3.7.1.9). Catalysed by 2-hydroxymuconate-semialdehyde hydrolase: NMQ04_17770.
2-Methylpropanoyl-CoA <=> 2-Methylprop-2-enoyl-CoA. 2-Methylpropanoyl-CoA + Acceptor <=> 2-Methylprop-2-enoyl-CoA + Reduced acceptor (R02661, EC 1.3.8.5, 1.3.8.7). Catalysed by acyl-CoA dehydrogenase: NMQ04_03775, NMQ04_04895, NMQ04_10865, NMQ04_14075, NMQ04_15705, NMQ04_18670, NMQ04_18690, NMQ04_19085, NMQ04_19315, NMQ04_19615, NMQ04_20605, NMQ04_22095, NMQ04_22555; short-chain 2-methylacyl-CoA dehydrogenase: NMQ04_20320.
2-Methylprop-2-enoyl-CoA <=> (S)-3-Hydroxyisobutyryl-CoA. 2-Methylprop-2-enoyl-CoA + H2O <=> (S)-3-Hydroxyisobutyryl-CoA (R04224, EC 4.2.1.17). Catalysed by enoyl-CoA hydratase: NMQ04_07270, NMQ04_13780; 3-hydroxyacyl-CoA dehydrogenase / enoyl-CoA hydratase / 3-hydroxybutyryl-CoA epimerase: NMQ04_01710.
(S)-3-Hydroxyisobutyrate <=> (S)-Methylmalonate semialdehyde. (S)-3-Hydroxyisobutyrate + NAD+ <=> (S)-Methylmalonate semialdehyde + NADH + H+ (R05066, EC 1.1.1.31). Catalysed by 3-hydroxyisobutyrate dehydrogenase: mmsB (NMQ04_07265).
(S)-Methylmalonate semialdehyde <=> Propanoyl-CoA. (S)-Methylmalonate semialdehyde + CoA + NAD+ <=> Propanoyl-CoA + CO2 + NADH + H+ (R00935, EC 1.2.1.27). Catalysed by malonate-semialdehyde dehydrogenase (acetylating) / methylmalonate-semialdehyde dehydrogenase: NMQ04_07250.
(S)-Methylmalonate semialdehyde <=> Methylmalonate. (S)-Methylmalonate semialdehyde + NAD+ + H2O <=> Methylmalonate + NADH + H+ (R03869, EC 1.2.1.3). Catalysed by aldehyde dehydrogenase (NAD+): NMQ04_03585, NMQ04_07050, NMQ04_18365, NMQ04_21405.
(S)-Methylmalonate semialdehyde <=> L-3-Aminoisobutanoate. L-3-Aminoisobutanoate + 2-Oxoglutarate <=> (S)-Methylmalonate semialdehyde + L-Glutamate (R04188, EC 2.6.1.22). Catalysed by 4-aminobutyrate aminotransferase / (S)-3-amino-2-methylpropionate transaminase / 5-aminovalerate transaminase: gabT.
2-Methylpropanoyl-CoA <=> [Dihydrolipoyllysine-residue (2-methylpropanoyl)transferase] S-(2-methylpropanoyl)dihydrolipoyllysine. 2-Methylpropanoyl-CoA + Enzyme N6-(dihydrolipoyl)lysine <=> CoA + [Dihydrolipoyllysine-residue (2-methylpropanoyl)transferase] S-(2-methylpropanoyl)dihydrolipoyllysine (R02662, EC 2.3.1.168). Catalysed by 2-oxoisovalerate dehydrogenase E2 component (dihydrolipoyl transacylase): NMQ04_07190.
D-Phenylalanine <=> Phenylpyruvate. D-Phenylalanine + H2O + Quinone <=> Phenylpyruvate + Ammonia + Hydroquinone (R01374, EC 1.4.5.1). Catalysed by D-amino-acid dehydrogenase: NMQ04_16680.
Phenylpyruvate <=> 2-Hydroxyphenylacetate. Phenylpyruvate + Oxygen <=> 2-Hydroxyphenylacetate + CO2 (R01372, EC 1.13.11.27). Catalysed by 4-hydroxyphenylpyruvate dioxygenase: hppD.
2-Phenylacetamide <=> Phenylacetic acid. 2-Phenylacetamide + H2O <=> Phenylacetic acid + Ammonia (R02540, EC 3.5.1.4). Catalysed by amidase: NMQ04_13270, NMQ04_13755, NMQ04_19150.
Phenylacetic acid <=> Phenylacetaldehyde. Phenylacetaldehyde + NAD+ + H2O <=> Phenylacetic acid + NADH + H+ (R02536, EC 1.2.1.39). Catalysed by phenylacetaldehyde dehydrogenase: NMQ04_21325.
2,5-Dihydroxybenzoate <=> Maleylpyruvate. 2,5-Dihydroxybenzoate + Oxygen <=> Maleylpyruvate (R02656, EC 1.13.11.4). Catalysed by gentisate 1,2-dioxygenase: NMQ04_06395.
Maleylpyruvate <=> 3-Fumarylpyruvate (R03868, EC 5.2.1.4). Catalysed by maleylpyruvate isomerase: NMQ04_06405.
3-Fumarylpyruvate <=> Fumarate + Pyruvate. 3-Fumarylpyruvate + H2O <=> Fumarate + Pyruvate (R01085, EC 3.7.1.5). Catalysed by acylpyruvate hydrolase: NMQ04_06400.
L-Phenylalanine <=> 2-Phenylacetamide. L-Phenylalanine + Oxygen <=> 2-Phenylacetamide + CO2 (R00698, EC 1.11.1.21). Catalysed by catalase-peroxidase: katG (NMQ04_12955).
4-Hydroxyphenylacetaldehyde <=> 4-Hydroxyphenylacetate. 4-Hydroxyphenylacetaldehyde + NAD+ + H2O <=> 4-Hydroxyphenylacetate + NADH + H+ (R02695, EC 1.2.1.39). Catalysed by phenylacetaldehyde dehydrogenase: NMQ04_21325.
4-Hydroxyphenylacetate <=> 3,4-Dihydroxyphenylacetate. 4-Hydroxyphenylacetate + Oxygen + NADH + H+ <=> 3,4-Dihydroxyphenylacetate + NAD+ + H2O (R02698, EC 1.14.14.9). Catalysed by 4-hydroxyphenylacetate 3-monooxygenase: NMQ04_19700.
Mandelonitrile <=> Prunasin. Prunasin + H2O <=> Mandelonitrile + D-Glucose (R02558, EC 3.2.1.21). Catalysed by beta-glucosidase: NMQ04_06565.
Prunasin <=> Amygdalin. Prunasin + D-Glucose <=> Amygdalin + H2O (R02985, EC 3.2.1.21). Catalysed by beta-glucosidase: NMQ04_06565.
Quercetin <=> Isoquercitrin. Isoquercitrin + H2O <=> Quercetin + beta-D-Glucose (R13065, EC 3.2.1.21). Catalysed by beta-glucosidase: NMQ04_06565.
4-Coumaryl alcohol <=> p-Hydroxyphenyl lignin (R04007, EC 1.11.1.21). Catalysed by catalase-peroxidase: katG.
Coniferyl alcohol <=> Guaiacyl lignin (R02596, EC 1.11.1.21). Catalysed by catalase-peroxidase: katG.
Sinapyl alcohol <=> Syringyl lignin (R03919, EC 1.11.1.21). Catalysed by catalase-peroxidase: katG.
Itaconate <=> Itaconyl-CoA. ATP + Itaconate + CoA <=> ADP + Orthophosphate + Itaconyl-CoA (R02404, EC 6.2.1.5). Catalysed by succinyl-CoA synthetase alpha subunit: sucD; succinyl-CoA synthetase beta subunit: sucC.
Itaconate <=> Itaconyl-CoA. Succinyl-CoA + Itaconate <=> Succinate + Itaconyl-CoA (R02407, EC 2.8.3.-). Catalysed by itaconate CoA-transferase: NMQ04_18630.
D-Fructose 6-phosphate <=> D-Fructose 1,6-bisphosphate. Diphosphate + D-Fructose 6-phosphate <=> Orthophosphate + D-Fructose 1,6-bisphosphate (R00764, EC 2.7.1.90). Catalysed by ATP-dependent phosphofructokinase / diphosphate-dependent phosphofructokinase: NMQ04_13625.
GTP <=> GMP. GTP + H2O <=> GMP + Diphosphate (R00426, EC 3.6.1.9). Catalysed by nucleoside triphosphate diphosphatase: NMQ04_05045.
GTP <=> Guanosine 3'-diphosphate 5'-triphosphate. ATP + GTP <=> AMP + Guanosine 3'-diphosphate 5'-triphosphate (R00429, EC 2.7.6.5). Catalysed by GTP diphosphokinase / guanosine-3',5'-bis(diphosphate) 3'-diphosphatase: NMQ04_09450; GTP pyrophosphokinase: NMQ04_18955.
Guanosine 3'-diphosphate 5'-triphosphate <=> Guanosine 3',5'-bis(diphosphate). Guanosine 3'-diphosphate 5'-triphosphate + H2O <=> Guanosine 3',5'-bis(diphosphate) + Orthophosphate (R03409, EC 3.6.1.11, 3.6.1.40). Catalysed by exopolyphosphatase / guanosine-5'-triphosphate,3'-diphosphate pyrophosphatase: NMQ04_05190, NMQ04_16170.
Guanosine 3',5'-bis(diphosphate) <=> GDP. Guanosine 3',5'-bis(diphosphate) + H2O <=> GDP + Diphosphate (R00336, EC 3.1.7.2). Catalysed by GTP diphosphokinase / guanosine-3',5'-bis(diphosphate) 3'-diphosphatase: NMQ04_09450.
GDP <=> GTP. GTP + Pyruvate <=> GDP + Phosphoenolpyruvate (R00430, EC 2.7.1.40). Catalysed by pyruvate kinase: pyk.
GTP <=> 3',5'-Cyclic GMP. GTP <=> 3',5'-Cyclic GMP + Diphosphate (R00434, EC 4.6.1.1). Catalysed by adenylate cyclase: NMQ04_18445, NMQ04_18990.
Guanosine <=> Guanine. Guanosine + H2O <=> Guanine + D-Ribose (R01677, EC 3.2.2.1). Catalysed by purine nucleosidase: NMQ04_19830.
Guanine <=> GMP. GMP + Diphosphate <=> Guanine + 5-Phospho-alpha-D-ribose 1-diphosphate (R01229, EC 2.4.2.8). Catalysed by hypoxanthine phosphoribosyltransferase: hpt (NMQ04_02190).
Xanthosine <=> Xanthine. Xanthosine + H2O <=> Xanthine + D-Ribose (R02143, EC 3.2.2.1). Catalysed by purine nucleosidase: NMQ04_19830.
Xanthine <=> Xanthosine 5'-phosphate. Xanthosine 5'-phosphate + Diphosphate <=> Xanthine + 5-Phospho-alpha-D-ribose 1-diphosphate (R02142, EC 2.4.2.8). Catalysed by hypoxanthine phosphoribosyltransferase: hpt.
Xanthosine 5'-phosphate <=> Xanthosine. Xanthosine 5'-phosphate + H2O <=> Xanthosine + Orthophosphate (R02719, EC 3.1.3.5). Catalysed by 5'-nucleotidase: NMQ04_01180; 5'-nucleotidase: NMQ04_10775; 5'/3'-nucleotidase: NMQ04_16415.
Xanthosine <=> Xanthine. Xanthosine + Orthophosphate <=> Xanthine + alpha-D-Ribose 1-phosphate (R02297, EC 2.4.2.1). Catalysed by purine-nucleoside phosphorylase: NMQ04_14740; purine/pyrimidine-nucleoside phosphorylase: NMQ04_10700.
dGTP <=> dGMP. dGTP + H2O <=> dGMP + Diphosphate (R01855, EC 3.6.1.-). Catalysed by XTP/dITP diphosphohydrolase: rdgB (NMQ04_07610).
dGTP <=> Deoxyguanosine. dGTP + H2O <=> Deoxyguanosine + Triphosphate (R01856, EC 3.1.5.1). Catalysed by dGTPase: NMQ04_13220.
Deoxyguanosine <=> dGMP. dGMP + H2O <=> Deoxyguanosine + Orthophosphate (R01968, EC 3.1.3.5). Catalysed by 5'-nucleotidase: NMQ04_01180; 5'-nucleotidase: NMQ04_10775; 5'/3'-nucleotidase: NMQ04_16415.
Deoxyguanosine <=> Guanine. Deoxyguanosine + Orthophosphate <=> Guanine + 2-Deoxy-D-ribose 1-phosphate (R01969, EC 2.4.2.1). Catalysed by purine-nucleoside phosphorylase: NMQ04_14740.
Dihydrofolate <=> Folate. Dihydrofolate + NAD+ <=> Folate + NADH + H+ (R02235, EC 1.5.1.3). Catalysed by dihydrofolate reductase: NMQ04_04505.
Folate <=> Tetrahydrofolate. Tetrahydrofolate + 2 NAD+ <=> Folate + 2 NADH + 2 H+ (R00937, EC 1.5.1.3). Catalysed by dihydrofolate reductase: NMQ04_04505.
Tetrahydrofolate <=> 10-Formyltetrahydrofolate. 10-Formyltetrahydrofolate + H2O <=> Formate + Tetrahydrofolate (R00944, EC 3.5.1.10). Catalysed by formyltetrahydrofolate deformylase: purU (NMQ04_16295).
Folinic acid <=> 5,10-Methenyltetrahydrofolate. ATP + Folinic acid + H+ <=> ADP + Orthophosphate + 5,10-Methenyltetrahydrofolate (R02301, EC 6.3.3.2). Catalysed by 5-formyltetrahydrofolate cyclo-ligase: NMQ04_04725.
Tetrahydrofolate <=> 10-Formyltetrahydrofolate. L-Methionyl-tRNA + 10-Formyltetrahydrofolate <=> Tetrahydrofolate + N-Formylmethionyl-tRNA (R03940, EC 2.1.2.9). Catalysed by methionyl-tRNA formyltransferase: fmt (NMQ04_09730).
Tetrahydrofolate <=> 5,10-Methenyltetrahydrofolate. 5'-Phosphoribosylglycinamide + 5,10-Methenyltetrahydrofolate + H2O <=> 5'-Phosphoribosyl-N-formylglycinamide + Tetrahydrofolate (R04326, EC 2.1.2.2). Catalysed by phosphoribosylglycinamide formyltransferase 1: purN.
Folate <=> Tetrahydrofolate. Tetrahydrofolate + 2 NADP+ <=> Folate + 2 NADPH + 2 H+ (R00940, EC 1.5.1.3). Catalysed by dihydrofolate reductase: NMQ04_04505.
Dihydrofolate <=> Folate. Dihydrofolate + NADP+ <=> Folate + NADPH + H+ (R02236, EC 1.5.1.3). Catalysed by dihydrofolate reductase: NMQ04_04505.
L-Methionine <=> Methanethiol. O-Acetyl-L-homoserine + Methanethiol <=> L-Methionine + Acetate (R00651, EC 2.5.1.49). Catalysed by O-acetylhomoserine (thiol)-lyase: NMQ04_19005.
Methanethiol <=> Hydrogen sulfide. Methanethiol + Oxygen + H2O <=> Hydrogen sulfide + Formaldehyde + Hydrogen peroxide (R01851, EC 1.8.3.4). Catalysed by methanethiol oxidase: NMQ04_10715.
Thiosulfate <=> Sulfite. Thiosulfate + Cyanide ion <=> Sulfite + Thiocyanate (R01931, EC 2.8.1.1). Catalysed by thiosulfate/3-mercaptopyruvate sulfurtransferase: NMQ04_01570, NMQ04_03425, NMQ04_06915, NMQ04_07215, NMQ04_14590.
Adenylyl sulfate <=> P1,P4-Bis(5'-adenosyl)tetraphosphate. Adenylyl sulfate + ATP <=> Sulfate + P1,P4-Bis(5'-adenosyl)tetraphosphate (R01618, EC 2.7.7.53). Catalysed by ATP adenylyltransferase: NMQ04_09355.
AMP <=> Adenosine. ATP + Adenosine <=> ADP + AMP (R00185, EC 2.7.1.20). Catalysed by adenosine kinase: NMQ04_12880.
Adenosine <=> Adenine. Adenosine + H2O <=> Adenine + D-Ribose (R01245, EC 3.2.2.1). Catalysed by purine nucleosidase: NMQ04_19830.
Adenosine <=> Adenine. Adenosine + Orthophosphate <=> Adenine + alpha-D-Ribose 1-phosphate (R01561, EC 2.4.2.1). Catalysed by purine-nucleoside phosphorylase: NMQ04_14740; purine-nucleoside/S-methyl-5'-thioadenosine phosphorylase / adenosine deaminase: pgeF; purine/pyrimidine-nucleoside phosphorylase: NMQ04_10700.
AMP <=> Adenine. AMP + Diphosphate <=> Adenine + 5-Phospho-alpha-D-ribose 1-diphosphate (R00190, EC 2.4.2.7). Catalysed by adenine phosphoribosyltransferase: NMQ04_09445.
P1,P4-Bis(5'-adenosyl)tetraphosphate <=> ADP. ADP + ATP <=> Orthophosphate + P1,P4-Bis(5'-adenosyl)tetraphosphate (R00126, EC 2.7.7.53). Catalysed by ATP adenylyltransferase: NMQ04_09355.
ATP <=> AMP. ATP + H2O <=> AMP + Diphosphate (R00087, EC 3.6.1.9). Catalysed by nucleoside triphosphate diphosphatase: NMQ04_05045.
ATP <=> 3',5'-Cyclic AMP. ATP <=> 3',5'-Cyclic AMP + Diphosphate (R00089, EC 4.6.1.1). Catalysed by adenylate cyclase: NMQ04_18445, NMQ04_18990.
3',5'-Cyclic AMP <=> AMP. 3',5'-Cyclic AMP + H2O <=> AMP (R00191, EC 3.1.4.53). Catalysed by 3',5'-cyclic-AMP phosphodiesterase: NMQ04_06515.
dATP <=> dADP. dATP + Pyruvate <=> dADP + Phosphoenolpyruvate (R01138, EC 2.7.1.40). Catalysed by pyruvate kinase: pyk.
dADP <=> dAMP. ATP + dAMP <=> ADP + dADP (R01547, EC 2.7.4.3). Catalysed by adenylate kinase: NMQ04_15240.
dAMP <=> Deoxyadenosine. dAMP + H2O <=> Deoxyadenosine + Orthophosphate (R02088, EC 3.1.3.5). Catalysed by 5'-nucleotidase: NMQ04_01180; 5'-nucleotidase: NMQ04_10775; 5'/3'-nucleotidase: NMQ04_16415.
Deoxyadenosine <=> Deoxyinosine. Deoxyadenosine + H2O <=> Deoxyinosine + Ammonia (R02556, EC 3.5.4.4). Catalysed by adenosine deaminase: NMQ04_14785.
Deoxyadenosine <=> Adenine. Deoxyadenosine + Orthophosphate <=> Adenine + 2-Deoxy-D-ribose 1-phosphate (R02557, EC 2.4.2.1). Catalysed by purine-nucleoside phosphorylase: NMQ04_14740.
Methanesulfonic acid <=> Sulfite. Methanesulfonic acid + Reduced FMN + Oxygen <=> FMN + Sulfite + H2O + Formaldehyde (R10206, EC 1.14.14.34, 1.14.14.5). Catalysed by alkanesulfonate monooxygenase: NMQ04_01560.
Cob(I)yrinate a,c diamide <=> Adenosyl cobyrinate a,c diamide. Cob(I)yrinate a,c diamide + ATP <=> Adenosyl cobyrinate a,c diamide + Triphosphate (R05220, EC 2.5.1.17). Catalysed by cob(I)alamin adenosyltransferase: NMQ04_07450; cob(I)alamin adenosyltransferase: cobO.
1-(5'-Phosphoribosyl)-5-amino-4-imidazolecarboxamide <=> 5-Amino-4-imidazolecarboxyamide. 1-(5'-Phosphoribosyl)-5-amino-4-imidazolecarboxamide + Diphosphate <=> 5-Amino-4-imidazolecarboxyamide + 5-Phospho-alpha-D-ribose 1-diphosphate (R04378, EC 2.4.2.7). Catalysed by adenine phosphoribosyltransferase: NMQ04_09445.
Inosine <=> Hypoxanthine. Inosine + H2O <=> Hypoxanthine + D-Ribose (R01770, EC 3.2.2.1). Catalysed by purine nucleosidase: NMQ04_19830.
Hypoxanthine <=> Adenine. Adenine + H2O <=> Hypoxanthine + Ammonia (R01244, EC 3.5.4.2). Catalysed by adenine deaminase: NMQ04_06175.
Hypoxanthine <=> Deoxyinosine. Deoxyinosine + Orthophosphate <=> Hypoxanthine + 2-Deoxy-D-ribose 1-phosphate (R02748, EC 2.4.2.1). Catalysed by purine-nucleoside phosphorylase: NMQ04_14740.
IMP <=> Hypoxanthine. IMP + Diphosphate <=> Hypoxanthine + 5-Phospho-alpha-D-ribose 1-diphosphate (R01132, EC 2.4.2.8). Catalysed by hypoxanthine phosphoribosyltransferase: hpt.
Dimethylallyl diphosphate <=> tRNA containing 6-isopentenyladenosine. Dimethylallyl diphosphate + tRNA adenine <=> Diphosphate + tRNA containing 6-isopentenyladenosine (R01122, EC 2.5.1.75). Catalysed by tRNA dimethylallyltransferase: miaA (NMQ04_08945).
3-Methyl-2-oxobutanoic acid <=> L-Valine. L-Valine + Pyruvate <=> 3-Methyl-2-oxobutanoic acid + L-Alanine (R01215, EC 2.6.1.66). Catalysed by alanine-synthesizing transaminase: NMQ04_17580, NMQ04_21855.
3-Methyl-2-oxobutanoic acid <=> L-Valine. L-Valine + H2O + NAD+ <=> 3-Methyl-2-oxobutanoic acid + Ammonia + NADH + H+ (R01434, EC 1.4.1.23). Catalysed by valine dehydrogenase (NAD+): NMQ04_17925.
3-Methyl-2-oxobutanoic acid <=> [Dihydrolipoyllysine-residue (2-methylpropanoyl)transferase] S-(2-methylpropanoyl)dihydrolipoyllysine. 3-Methyl-2-oxobutanoic acid + Enzyme N6-(lipoyl)lysine <=> [Dihydrolipoyllysine-residue (2-methylpropanoyl)transferase] S-(2-methylpropanoyl)dihydrolipoyllysine + CO2 (R01701, EC 1.2.4.4). Catalysed by 2-oxoisovalerate dehydrogenase E1 component subunit alpha: pdhA; 2-oxoisovalerate dehydrogenase E1 component subunit beta: NMQ04_07195; 2-oxoisovalerate dehydrogenase E1 component: NMQ04_18230.
2-Oxobutanoate <=> 2-(alpha-Hydroxypropyl)thiamine diphosphate. 2-Oxobutanoate + Thiamin diphosphate <=> 2-(alpha-Hydroxypropyl)thiamine diphosphate + CO2 (R10996, EC 1.2.4.4). Catalysed by 2-oxoisovalerate dehydrogenase E1 component subunit alpha: pdhA; 2-oxoisovalerate dehydrogenase E1 component subunit beta: NMQ04_07195; 2-oxoisovalerate dehydrogenase E1 component: NMQ04_18230.
2-(alpha-Hydroxypropyl)thiamine diphosphate <=> Enzyme N6-(S-propyldihydrolipoyl)lysine. 2-(alpha-Hydroxypropyl)thiamine diphosphate + Enzyme N6-(lipoyl)lysine <=> Enzyme N6-(S-propyldihydrolipoyl)lysine + Thiamin diphosphate (R10997, EC 1.2.4.4). Catalysed by 2-oxoisovalerate dehydrogenase E1 component subunit alpha: pdhA; 2-oxoisovalerate dehydrogenase E1 component subunit beta: NMQ04_07195; 2-oxoisovalerate dehydrogenase E1 component: NMQ04_18230.
(S)-3-Methyl-2-oxopentanoic acid <=> [Dihydrolipoyllysine-residue (2-methylpropanoyl)transferase] S-(2-methylbutanoyl)dihydrolipoyllysine. (S)-3-Methyl-2-oxopentanoic acid + Enzyme N6-(lipoyl)lysine <=> [Dihydrolipoyllysine-residue (2-methylpropanoyl)transferase] S-(2-methylbutanoyl)dihydrolipoyllysine + CO2 (R04225, EC 1.2.4.4). Catalysed by 2-oxoisovalerate dehydrogenase E1 component subunit alpha: pdhA; 2-oxoisovalerate dehydrogenase E1 component subunit beta: NMQ04_07195; 2-oxoisovalerate dehydrogenase E1 component: NMQ04_18230.
(S)-2-Methylbutanoyl-CoA <=> [Dihydrolipoyllysine-residue (2-methylpropanoyl)transferase] S-(2-methylbutanoyl)dihydrolipoyllysine. (S)-2-Methylbutanoyl-CoA + Enzyme N6-(dihydrolipoyl)lysine <=> CoA + [Dihydrolipoyllysine-residue (2-methylpropanoyl)transferase] S-(2-methylbutanoyl)dihydrolipoyllysine (R03174, EC 2.3.1.168). Catalysed by 2-oxoisovalerate dehydrogenase E2 component (dihydrolipoyl transacylase): NMQ04_07190.
D-Fructose <=> D-Fructose 6-phosphate. ATP + D-Fructose <=> ADP + D-Fructose 6-phosphate (R00760, EC 2.7.1.4). Catalysed by fructokinase: NMQ04_05630.
D-Fructose 1-phosphate <=> Glycerone phosphate. D-Fructose 1-phosphate <=> Glycerone phosphate + D-Glyceraldehyde (R02568, EC 4.1.2.13). Catalysed by fructose-bisphosphate aldolase, class II: fbaA.
D-Fructose 1-phosphate <=> D-Fructose 1,6-bisphosphate. ATP + D-Fructose 1-phosphate <=> ADP + D-Fructose 1,6-bisphosphate (R13203, EC 2.7.1.56). Catalysed by 1-phosphofructokinase: pfkB (NMQ04_08975), NMQ04_16410.
D-Fructose <=> D-Fructose 1-phosphate. Protein N(pi)-phospho-L-histidine + D-Fructose <=> Protein histidine + D-Fructose 1-phosphate (R03232, EC 2.7.1.202). Catalysed by fructose PTS system EIIBC or EIIC component: NMQ04_08970.
beta-D-Glucose <=> beta-D-Glucose 6-phosphate. ATP + beta-D-Glucose <=> ADP + beta-D-Glucose 6-phosphate (R01600, EC 2.7.1.2). Catalysed by glucokinase: NMQ04_12770, NMQ04_18345.
beta-D-Glucose <=> beta-D-Glucose 6-phosphate. Polyphosphate + beta-D-Glucose <=> Polyphosphate + beta-D-Glucose 6-phosphate (R02187, EC 2.7.1.63). Catalysed by polyphosphate glucokinase: NMQ04_09150.
CTP <=> CMP. CTP + H2O <=> CMP + Diphosphate (R00515, EC 3.6.1.9, 3.6.1.-). Catalysed by nucleoside triphosphate diphosphatase: NMQ04_05045; nucleoside triphosphate pyrophosphatase: NMQ04_14580.
CMP <=> Cytidine. CMP + H2O <=> Cytidine + Orthophosphate (R00511, EC 3.1.3.5). Catalysed by 5'-nucleotidase: NMQ04_01180; 5'-nucleotidase: NMQ04_10775; 5'/3'-nucleotidase: NMQ04_16415.
Cytidine <=> Uridine. Cytidine + H2O <=> Uridine + Ammonia (R01878, EC 3.5.4.5). Catalysed by cytidine deaminase: NMQ04_14795.
Uracil <=> Pseudouridine 5'-phosphate. Uracil + D-Ribose 5-phosphate <=> Pseudouridine 5'-phosphate + H2O (R01055, EC 4.2.1.70). Catalysed by pseudouridylate synthase: NMQ04_07015.
Cytidine <=> Cytosine. Cytidine + Orthophosphate <=> Cytosine + alpha-D-Ribose 1-phosphate (R02296, EC 2.4.2.2). Catalysed by purine/pyrimidine-nucleoside phosphorylase: NMQ04_10700.
CDP <=> CMP. ATP + CMP <=> ADP + CDP (R00512, EC 2.7.4.25). Catalysed by CMP/dCMP kinase: cmk (NMQ04_11600).
dCTP <=> dUTP. dCTP + H2O <=> dUTP + Ammonia (R02325, EC 3.5.4.13). Catalysed by dCTP deaminase: dcd (NMQ04_18105).
dUDP <=> dUMP. ATP + dUMP <=> ADP + dUDP (R02098, EC 2.7.4.9). Catalysed by dTMP kinase: NMQ04_14405.
L-Serine <=> L-Cysteine. L-Serine + Hydrogen sulfide <=> L-Cysteine + H2O (R00891, EC 4.2.1.22). Catalysed by cystathionine beta-synthase: NMQ04_05270.
L-Serine <=> 5,10-Methylenetetrahydromethanopterin. L-Serine + 5,6,7,8-Tetrahydromethanopterin <=> 5,10-Methylenetetrahydromethanopterin + Glycine + H2O (R09099, EC 2.1.2.1). Catalysed by glycine hydroxymethyltransferase: NMQ04_05350.
Chitobiose <=> N-Acetyl-D-glucosamine. Chitobiose + H2O <=> 2 N-Acetyl-D-glucosamine (R00022, EC 3.2.1.52). Catalysed by beta-N-acetylhexosaminidase: NMQ04_18290.
Uroporphyrinogen I <=> Coproporphyrinogen I. Uroporphyrinogen I <=> Coproporphyrinogen I + 4 CO2 (R04972, EC 4.1.1.37). Catalysed by uroporphyrinogen decarboxylase: hemE.
Protoporphyrin <=> Magnesium protoporphyrin. ATP + Protoporphyrin + Magnesium cation + H2O <=> ADP + Orthophosphate + Magnesium protoporphyrin + 2 H+ (R03877, EC 6.6.1.1). Catalysed by magnesium chelatase subunit D: NMQ04_17200; magnesium chelatase subunit I: NMQ04_04615.
Heme <=> Heme O. Heme + H2O + trans,trans-Farnesyl diphosphate <=> Heme O + Diphosphate (R07411, EC 2.5.1.141). Catalysed by heme o synthase: NMQ04_09890.
Heme O <=> Heme A. Heme O + H2O + 2 Acceptor <=> Heme A + 2 Reduced acceptor (R07412, EC 1.17.99.9). Catalysed by heme a synthase: NMQ04_09905.
Hydroxyproline <=> L-1-Pyrroline-3-hydroxy-5-carboxylate. Hydroxyproline + NAD+ <=> L-1-Pyrroline-3-hydroxy-5-carboxylate + NADH + H+ (R03291, EC 1.5.1.2). Catalysed by pyrroline-5-carboxylate reductase: proC.
Hydroxyproline <=> L-1-Pyrroline-3-hydroxy-5-carboxylate. Hydroxyproline + NADP+ <=> L-1-Pyrroline-3-hydroxy-5-carboxylate + NADPH + H+ (R03293, EC 1.5.1.2). Catalysed by pyrroline-5-carboxylate reductase: proC.
alpha-D-Ribose 1-phosphate <=> D-Ribose 5-phosphate (R01057, EC 5.4.2.2). Catalysed by phosphoglucomutase: pgm.
UMP <=> UTP. UTP + H2O <=> UMP + Diphosphate (R00662, EC 3.6.1.9, 3.6.1.-). Catalysed by nucleoside triphosphate diphosphatase: NMQ04_05045; nucleoside triphosphate pyrophosphatase: NMQ04_14580.
UMP <=> Uridine. UMP + H2O <=> Uridine + Orthophosphate (R00963, EC 3.1.3.5). Catalysed by 5'-nucleotidase: NMQ04_01180; 5'-nucleotidase: NMQ04_10775; 5'/3'-nucleotidase: NMQ04_16415.
UMP <=> Uracil. UMP + Diphosphate <=> Uracil + 5-Phospho-alpha-D-ribose 1-diphosphate (R00966, EC 2.4.2.9). Catalysed by uracil phosphoribosyltransferase: upp (NMQ04_14755); pyrimidine operon attenuation protein / uracil phosphoribosyltransferase: pyrR (NMQ04_09655).
Thiamin diphosphate <=> Thiamin monophosphate. Thiamin diphosphate + H2O <=> Thiamin monophosphate + Orthophosphate (R00615, EC 3.6.1.-). Catalysed by ribosome biogenesis GTPase / thiamine phosphate phosphatase: rsgA.
Thiamin diphosphate <=> Thiamin triphosphate. Thiamin diphosphate + ADP <=> Thiamin triphosphate + AMP (R11319, EC 2.7.4.3). Catalysed by adenylate kinase: NMQ04_15240.
Inositol 1-phosphate <=> myo-Inositol. Inositol 1-phosphate + H2O <=> myo-Inositol + Orthophosphate (R01185, EC 3.1.3.25). Catalysed by myo-inositol-1(or 4)-monophosphatase: NMQ04_09155, NMQ04_12280.
1-Phosphatidyl-D-myo-inositol <=> Phosphatidyl-myo-inositol monomannoside. GDP-D-mannose + 1-Phosphatidyl-D-myo-inositol <=> GDP + Phosphatidyl-myo-inositol monomannoside (R12038, EC 2.4.1.345). Catalysed by phosphatidyl-myo-inositol alpha-mannosyltransferase: NMQ04_09370.
Triacylated phosphatidyl-myo-inositol monomannoside <=> Triacylated phosphatidyl-myo-inositol dimannoside. GDP-D-mannose + Triacylated phosphatidyl-myo-inositol monomannoside <=> GDP + Triacylated phosphatidyl-myo-inositol dimannoside (R12041, EC 2.4.1.346). Catalysed by phosphatidyl-myo-inositol dimannoside synthase: NMQ04_12795.
Phosphatidyl-myo-inositol monomannoside <=> Phosphatidyl-myo-inositol dimannoside. GDP-D-mannose + Phosphatidyl-myo-inositol monomannoside <=> GDP + Phosphatidyl-myo-inositol dimannoside (R12040, EC 2.4.1.346). Catalysed by phosphatidyl-myo-inositol dimannoside synthase: NMQ04_12795.
2-Polyprenyl-6-methoxy-1,4-benzoquinone <=> 2-Polyprenyl-3-methyl-6-methoxy-1,4-benzoquinone. 2-Polyprenyl-6-methoxy-1,4-benzoquinone + S-Adenosyl-L-methionine <=> 2-Polyprenyl-3-methyl-6-methoxy-1,4-benzoquinone + S-Adenosyl-L-homocysteine (R08774). Catalysed by demethylmenaquinone methyltransferase / 2-methoxy-6-polyprenyl-1,4-benzoquinol methylase: NMQ04_15910.
Links Ubiquinol and Ubiquinone. 2 Ubiquinol + Oxygen + 4 H+ <=> 2 Ubiquinone + 2 H2O + 4 H+ (R11325, EC 7.1.1.7). Catalysed by cytochrome bd ubiquinol oxidase subunit I: NMQ04_03385; cytochrome bd ubiquinol oxidase subunit II: cydB (NMQ04_03390).
meso-2,6-Diaminoheptanedioate <=> UDP-N-acetylmuramoyl-L-alanyl-gamma-D-glutamyl-meso-2,6-diaminopimelate. ATP + UDP-N-acetylmuramoyl-L-alanyl-D-glutamate + meso-2,6-Diaminoheptanedioate <=> ADP + Orthophosphate + UDP-N-acetylmuramoyl-L-alanyl-gamma-D-glutamyl-meso-2,6-diaminopimelate (R02788, EC 6.3.2.13). Catalysed by UDP-N-acetylmuramoyl-L-alanyl-D-glutamate--2,6-diaminopimelate ligase: NMQ04_10280, NMQ04_12660.
